Pyrimidine metabolism - Methanosarcina sp. 795
KEGG pathway metw00240
Organism: Methanosarcina sp. 795 (Prokaryotes > Archaea > Methanobacteriota > Methanosarcina)
Genes are placed on KEGG's reference pathway by orthology. The organism may not use every step.
Only part of this genome's gene assignments is listed here.
Class: Metabolism > Nucleotide metabolism

Pyrimidine ribonucleotide biosynthesis, UMP => UDP/UTP,CDP/CTP (module M00052, partly present)
(1) UMP <=> UDP. ATP + UMP <=> ADP + UDP (R00158, EC 2.7.4.22). Catalysed by uridylate kinase: AAY43_04855.
(2) UDP <=> UTP. Reaction R00156.
(3) UTP => CTP. ATP + UTP + Ammonia <=> ADP + Orthophosphate + CTP (R00571, EC 6.3.4.2). Catalysed by CTP synthase: pyrG (AAY43_13200). Alternatively: ATP + UTP + L-Glutamine + H2O <=> ADP + Orthophosphate + CTP + L-Glutamate (R00573, EC 6.3.4.2). Catalysed by CTP synthase: pyrG.
(4) CTP <=> CDP. Reaction R00570.

Further reactions
Cytidine => CMP. ATP + Cytidine <=> ADP + CMP (R00513, EC 2.7.1.213). Catalysed by nucleoside kinase: AAY43_09420.
CMP <=> CDP. ATP + CMP <=> ADP + CDP (R00512, EC 2.7.4.25). Catalysed by CMP/dCMP kinase: AAY43_08050.
dCMP <=> dCDP. ATP + dCMP <=> ADP + dCDP (R01665, EC 2.7.4.25). Catalysed by CMP/dCMP kinase: AAY43_08050.

Modules complete in this genome
Pentose bisphosphate pathway (nucleoside degradation), archaea, nucleoside/NMP => 3-PGA/glycerone phosphate (M00968)
